Path2Models BMID000000141937: Aflatoxin biosynthesis
Organism: Campylobacter curvus (strain 525.92)
1 reaction and 2 genes.
The model assigns no subsystems; reactions are grouped by the KEGG pathway of their KEGG reaction, so a group may be only a fragment of its pathway. Arrows are two-way because the pipeline did not curate directions.

- H(+) + malonyl-CoA(5-) + ADP + phosphate <-> acetyl-CoA(4-) + ATP + bicarbonate in the intracellular. Acetyl-CoA:carbon-dioxide ligase (ADP-forming) (EC 6.4.1.2), encoded by CCV52592_1756 or CCV52592_1910.

Genes: CCV52592_1756, CCV52592_1910